v1 (niazchebuet/mazie_CH): Reactions with no subsystem (part 17 of 94)
Organism: Zea mays
2256 reactions and 3193 genes.

- H2O + Sucrose 6'-Phosphate → D-Fructose + Beta-D-Glucose 6-Phosphate in the  Bundle sheath vacuole. MR00082_mod[v], encoded by LOC100285169 or LOC541678 or LOC100285169 or LOC100383467 or LOC100285169 or LOC542324 or LOC100285169 or LOC542314 or LOC100285169 or LOC100382511 or LOC100285169 or LOC100191591 or LOC100285169 or LOC100281530 or LOC100285169 or LOC100280270 or LOC100285169 or LOC103654990 or LOC100285169 or LOC103650144 or LOC100285169 or LOC100279267 or LOC100285169 or LOC541679 or LOC100285169 or LOC100279283 or LOC100285169 or LOC103645801 or LOC100285169 or IVR1 or LOC100285169 or mn1 or LOC100285169 or LOC100272522 or LOC100285169 or LOC103634581 or LOC541678 or LOC100383467 or LOC541678 or LOC542324 or LOC541678 or LOC542314 or LOC541678 or LOC100382511 or LOC541678 or LOC100191591 or LOC541678 or LOC100281530 or LOC541678 or LOC100280270 or LOC541678 or LOC103654990 or LOC541678 or LOC103650144 or LOC541678 or LOC100279267 or LOC541678 or LOC541679 or LOC541678 or LOC100279283 or LOC541678 or LOC103645801 or LOC541678 or IVR1 or LOC541678 or mn1 or LOC541678 or LOC100272522 or LOC541678 or LOC103634581 or LOC100383467 or LOC542324 or LOC100383467 or LOC542314 or LOC100383467 or LOC100382511 or LOC100383467 or LOC100191591 or LOC100383467 or LOC100281530 or LOC100383467 or LOC100280270 or LOC100383467 or LOC103654990 or LOC100383467 or LOC103650144 or LOC100383467 or LOC100279267 or LOC100383467 or LOC541679 or LOC100383467 or LOC100279283 or LOC100383467 or LOC103645801 or LOC100383467 or IVR1 or LOC100383467 or mn1 or LOC100383467 or LOC100272522 or LOC100383467 or LOC103634581 or LOC542324 or LOC542314 or LOC542324 or LOC100382511 or LOC542324 or LOC100191591 or LOC542324 or LOC100281530 or LOC542324 or LOC100280270 or LOC542324 or LOC103654990 or LOC542324 or LOC103650144 or LOC542324 or LOC100279267 or LOC542324 or LOC541679 or LOC542324 or LOC100279283 or LOC542324 or LOC103645801 or LOC542324 or IVR1 or LOC542324 or mn1 or LOC542324 or LOC100272522 or LOC542324 or LOC103634581 or LOC542314 or LOC100382511 or LOC542314 or LOC100191591 or LOC542314 or LOC100281530 or LOC542314 or LOC100280270 or LOC542314 or LOC103654990 or LOC542314 or LOC103650144 or LOC542314 or LOC100279267 or LOC542314 or LOC541679 or LOC542314 or LOC100279283 or LOC542314 or LOC103645801 or LOC542314 or IVR1 or LOC542314 or mn1 or LOC542314 or LOC100272522 or LOC542314 or LOC103634581 or LOC100382511 or LOC100191591 or LOC100382511 or LOC100281530 or LOC100382511 or LOC100280270 or LOC100382511 or LOC103654990 or LOC100382511 or LOC103650144 or LOC100382511 or LOC100279267 or LOC100382511 or LOC541679 or LOC100382511 or LOC100279283 or LOC100382511 or LOC103645801 or LOC100382511 or IVR1 or LOC100382511 or mn1 or LOC100382511 or LOC100272522 or LOC100382511 or LOC103634581 or LOC100191591 or LOC100281530 or LOC100191591 or LOC100280270 or LOC100191591 or LOC103654990 or LOC100191591 or LOC103650144 or LOC100191591 or LOC100279267 or LOC100191591 or LOC541679 or LOC100191591 or LOC100279283 or LOC100191591 or LOC103645801 or LOC100191591 or IVR1 or LOC100191591 or mn1 or LOC100191591 or LOC100272522 or LOC100191591 or LOC103634581 or LOC100281530 or LOC100280270 or LOC100281530 or LOC103654990 or LOC100281530 or LOC103650144 or LOC100281530 or LOC100279267 or LOC100281530 or LOC541679 or LOC100281530 or LOC100279283 or LOC100281530 or LOC103645801 or LOC100281530 or IVR1 or LOC100281530 or mn1 or LOC100281530 or LOC100272522 or LOC100281530 or LOC103634581 or LOC100280270 or LOC103654990 or LOC100280270 or LOC103650144 or LOC100280270 or LOC100279267 or LOC100280270 or LOC541679 or LOC100280270 or LOC100279283 or LOC100280270 or LOC103645801 or LOC100280270 or IVR1 or LOC100280270 or mn1 or LOC100280270 or LOC100272522 or LOC100280270 or LOC103634581 or LOC103654990 or LOC103650144 or LOC103654990 or LOC100279267 or LOC103654990 or LOC541679 or LOC103654990 or LOC100279283 or LOC103654990 or LOC103645801 or LOC103654990 or IVR1 or LOC103654990 or mn1 or LOC103654990 or LOC100272522 or LOC103654990 or LOC103634581 or LOC103650144 or LOC100279267 or LOC103650144 or LOC541679 or LOC103650144 or LOC100279283 or LOC103650144 or LOC103645801 or LOC103650144 or IVR1 or LOC103650144 or mn1 or LOC103650144 or LOC100272522 or LOC103650144 or LOC103634581 or LOC100279267 or LOC541679 or LOC100279267 or LOC100279283 or LOC100279267 or LOC103645801 or LOC100279267 or IVR1 or LOC100279267 or mn1 or LOC100279267 or LOC100272522 or LOC100279267 or LOC103634581 or LOC541679 or LOC100279283 or LOC541679 or LOC103645801 or LOC541679 or IVR1 or LOC541679 or mn1 or LOC541679 or LOC100272522 or LOC541679 or LOC103634581 or LOC100279283 or LOC103645801 or LOC100279283 or IVR1 or LOC100279283 or mn1 or LOC100279283 or LOC100272522 or LOC100279283 or LOC103634581 or LOC103645801 or IVR1 or LOC103645801 or mn1 or LOC103645801 or LOC100272522 or LOC103645801 or LOC103634581 or IVR1 or mn1 or IVR1 or LOC100272522 or IVR1 or LOC103634581 or mn1 or LOC100272522 or mn1 or LOC103634581 or LOC100272522 or LOC103634581.
- H2O + Sucrose 6'-Phosphate → D-Fructose + Beta-D-Glucose 6-Phosphate in the  Mesophyll vacuole. MR00082_mod[w], encoded by LOC100285169 or LOC541678 or LOC100285169 or LOC100383467 or LOC100285169 or LOC542324 or LOC100285169 or LOC542314 or LOC100285169 or LOC100382511 or LOC100285169 or LOC100191591 or LOC100285169 or LOC100281530 or LOC100285169 or LOC100280270 or LOC100285169 or LOC103654990 or LOC100285169 or LOC103650144 or LOC100285169 or LOC100279267 or LOC100285169 or LOC541679 or LOC100285169 or LOC100279283 or LOC100285169 or LOC103645801 or LOC100285169 or IVR1 or LOC100285169 or mn1 or LOC100285169 or LOC100272522 or LOC100285169 or LOC103634581 or LOC541678 or LOC100383467 or LOC541678 or LOC542324 or LOC541678 or LOC542314 or LOC541678 or LOC100382511 or LOC541678 or LOC100191591 or LOC541678 or LOC100281530 or LOC541678 or LOC100280270 or LOC541678 or LOC103654990 or LOC541678 or LOC103650144 or LOC541678 or LOC100279267 or LOC541678 or LOC541679 or LOC541678 or LOC100279283 or LOC541678 or LOC103645801 or LOC541678 or IVR1 or LOC541678 or mn1 or LOC541678 or LOC100272522 or LOC541678 or LOC103634581 or LOC100383467 or LOC542324 or LOC100383467 or LOC542314 or LOC100383467 or LOC100382511 or LOC100383467 or LOC100191591 or LOC100383467 or LOC100281530 or LOC100383467 or LOC100280270 or LOC100383467 or LOC103654990 or LOC100383467 or LOC103650144 or LOC100383467 or LOC100279267 or LOC100383467 or LOC541679 or LOC100383467 or LOC100279283 or LOC100383467 or LOC103645801 or LOC100383467 or IVR1 or LOC100383467 or mn1 or LOC100383467 or LOC100272522 or LOC100383467 or LOC103634581 or LOC542324 or LOC542314 or LOC542324 or LOC100382511 or LOC542324 or LOC100191591 or LOC542324 or LOC100281530 or LOC542324 or LOC100280270 or LOC542324 or LOC103654990 or LOC542324 or LOC103650144 or LOC542324 or LOC100279267 or LOC542324 or LOC541679 or LOC542324 or LOC100279283 or LOC542324 or LOC103645801 or LOC542324 or IVR1 or LOC542324 or mn1 or LOC542324 or LOC100272522 or LOC542324 or LOC103634581 or LOC542314 or LOC100382511 or LOC542314 or LOC100191591 or LOC542314 or LOC100281530 or LOC542314 or LOC100280270 or LOC542314 or LOC103654990 or LOC542314 or LOC103650144 or LOC542314 or LOC100279267 or LOC542314 or LOC541679 or LOC542314 or LOC100279283 or LOC542314 or LOC103645801 or LOC542314 or IVR1 or LOC542314 or mn1 or LOC542314 or LOC100272522 or LOC542314 or LOC103634581 or LOC100382511 or LOC100191591 or LOC100382511 or LOC100281530 or LOC100382511 or LOC100280270 or LOC100382511 or LOC103654990 or LOC100382511 or LOC103650144 or LOC100382511 or LOC100279267 or LOC100382511 or LOC541679 or LOC100382511 or LOC100279283 or LOC100382511 or LOC103645801 or LOC100382511 or IVR1 or LOC100382511 or mn1 or LOC100382511 or LOC100272522 or LOC100382511 or LOC103634581 or LOC100191591 or LOC100281530 or LOC100191591 or LOC100280270 or LOC100191591 or LOC103654990 or LOC100191591 or LOC103650144 or LOC100191591 or LOC100279267 or LOC100191591 or LOC541679 or LOC100191591 or LOC100279283 or LOC100191591 or LOC103645801 or LOC100191591 or IVR1 or LOC100191591 or mn1 or LOC100191591 or LOC100272522 or LOC100191591 or LOC103634581 or LOC100281530 or LOC100280270 or LOC100281530 or LOC103654990 or LOC100281530 or LOC103650144 or LOC100281530 or LOC100279267 or LOC100281530 or LOC541679 or LOC100281530 or LOC100279283 or LOC100281530 or LOC103645801 or LOC100281530 or IVR1 or LOC100281530 or mn1 or LOC100281530 or LOC100272522 or LOC100281530 or LOC103634581 or LOC100280270 or LOC103654990 or LOC100280270 or LOC103650144 or LOC100280270 or LOC100279267 or LOC100280270 or LOC541679 or LOC100280270 or LOC100279283 or LOC100280270 or LOC103645801 or LOC100280270 or IVR1 or LOC100280270 or mn1 or LOC100280270 or LOC100272522 or LOC100280270 or LOC103634581 or LOC103654990 or LOC103650144 or LOC103654990 or LOC100279267 or LOC103654990 or LOC541679 or LOC103654990 or LOC100279283 or LOC103654990 or LOC103645801 or LOC103654990 or IVR1 or LOC103654990 or mn1 or LOC103654990 or LOC100272522 or LOC103654990 or LOC103634581 or LOC103650144 or LOC100279267 or LOC103650144 or LOC541679 or LOC103650144 or LOC100279283 or LOC103650144 or LOC103645801 or LOC103650144 or IVR1 or LOC103650144 or mn1 or LOC103650144 or LOC100272522 or LOC103650144 or LOC103634581 or LOC100279267 or LOC541679 or LOC100279267 or LOC100279283 or LOC100279267 or LOC103645801 or LOC100279267 or IVR1 or LOC100279267 or mn1 or LOC100279267 or LOC100272522 or LOC100279267 or LOC103634581 or LOC541679 or LOC100279283 or LOC541679 or LOC103645801 or LOC541679 or IVR1 or LOC541679 or mn1 or LOC541679 or LOC100272522 or LOC541679 or LOC103634581 or LOC100279283 or LOC103645801 or LOC100279283 or IVR1 or LOC100279283 or mn1 or LOC100279283 or LOC100272522 or LOC100279283 or LOC103634581 or LOC103645801 or IVR1 or LOC103645801 or mn1 or LOC103645801 or LOC100272522 or LOC103645801 or LOC103634581 or IVR1 or mn1 or IVR1 or LOC100272522 or IVR1 or LOC103634581 or mn1 or LOC100272522 or mn1 or LOC103634581 or LOC100272522 or LOC103634581.
- H2O + 13-Beta-D-Xylans ⇌ D-Xylose + D-Xylooligosaccharides in the  Bundle sheath cytosol. MR00084[c], encoded by LOC541702.
- H2O + 13-Beta-D-Xylans ⇌ D-Xylose + D-Xylooligosaccharides in the  Mesophyll cytosol. MR00084[d], encoded by LOC541702.
- Geranyl Diphosphate ⇌ Diphosphate + Pinene in the  Bundle sheath cytosol. MR00101[c], encoded by LOC100501694.
- Geranyl Diphosphate ⇌ Diphosphate + Pinene in the  Mesophyll cytosol. MR00101[d], encoded by LOC100501694.
- DNA-Containing-Abasic-Sites ⇌ 3-Terminal-Unsaturated-Sugars + 5-Phosphopolynucleotides in the  Bundle sheath cytosol. MR00102[c], encoded by LOC100273102.
- DNA-Containing-Abasic-Sites ⇌ 3-Terminal-Unsaturated-Sugars + 5-Phosphopolynucleotides in the  Mesophyll cytosol. MR00102[d], encoded by LOC100273102.